# Cardiolipin Biosynthesis CL(18:4(6Z,9Z,12Z,15Z)/22:5(4Z,7Z,10Z,13Z,16Z)/14:0/22:5(7Z,10Z,13Z,16Z,19Z)) (SMP0220452, PW222145)

Organism: Homo sapiens
Category: Metabolite Pathway / Metabolic

## Description
Cardiolipin (CL) is an important component of the inner mitochondrial membrane where it constitutes about 20% of the total lipid composition. It is essential for the optimal function of numerous enzymes that are involved in mitochondrial energy metabolism (Wikipedia). Cardiolipin biosynthesis occurs mainly in the mitochondria, but there also exists an alternative synthesis route for CDP-diacylglycerol that takes place in the endoplasmic reticulum. This second route may supplement this pathway. All membrane-localized enzymes are coloured dark green in the image. First, dihydroxyacetone phosphate (or glycerone phosphate) from glycolysis is used by the cytosolic enzyme glycerol-3-phosphate dehydrogenase [NAD(+)] to synthesize sn-glycerol 3-phosphate. Second, the mitochondrial outer membrane enzyme glycerol-3-phosphate acyltransferase esterifies an acyl-group to the sn-1 position of sn-glycerol 3-phosphate to form 1-acyl-sn-glycerol 3-phosphate (lysophosphatidic acid or LPA). Third, the enzyme 1-acyl-sn-glycerol-3-phosphate acyltransferase converts LPA into phosphatidic acid (PA or 1,2-diacyl-sn-glycerol 3-phosphate) by esterifying an acyl-group to the sn-2 position of the glycerol backbone. PA is then transferred to the inner mitochondrial membrane to continue cardiolipin synthesis. Fourth, magnesium-dependent phosphatidate cytidylyltransferase catalyzes the conversion of PA into CDP-diacylglycerol. Fifth, CDP-diacylglycerol--glycerol-3-phosphate 3-phosphatidyltransferase synthesizes phosphatidylglycerophosphate (PGP). Sixth, phosphatidylglycerophosphatase and protein-tyrosine phosphatase dephosphorylates PGP to form phosphatidylglycerol (PG). Last, cardiolipin synthase catalyzes the synthesis of cardiolipin by transferring a phosphatidyl group from a second CDP-diacylglycerol to PG. It requires a divalent metal cation cofactor.

## Reactions among these elements
1. Dihydroxyacetone phosphate + NADH => Glycerol 3-phosphate + NAD; catalysed by Glycerol-3-phosphate dehydrogenase [NAD(+)], cytoplasmic (GPD1)
2. Stearidonoyl-CoA + Glycerol 3-phosphate => Coenzyme A + LysoPA(18:4(6Z,9Z,12Z,15Z)/0:0); catalysed by Glycerol-3-phosphate acyltransferase (GPAM)
3. LysoPA(18:4(6Z,9Z,12Z,15Z)/0:0) + Osbondoyl-CoA => Coenzyme A + PA(18:4(6Z,9Z,12Z,15Z)/22:5(4Z,7Z,10Z,13Z,16Z)); catalysed by 1-Acyl-sn-glycerol-3-phosphate acyltransferase epsilon

## Proteins
Glycerol-3-phosphate dehydrogenase [NAD(+)], cytoplasmic (GPD1, P21695); 1-Acyl-sn-glycerol-3-phosphate acyltransferase epsilon (AGPAT5, Q9NUQ2); Phosphatidate cytidylyltransferase 2 (CDS2, O95674); CDP-diacylglycerol--glycerol-3-phosphate 3-phosphatidyltransferase, mitochondrial (PGS1, Q32NB8); Phosphatidylglycerophosphatase and protein-tyrosine phosphatase 1 (PTPMT1, Q8WUK0); Cardiolipin synthase (CRLS1, Q9UJA2); Glycerol-3-phosphate acyltransferase

## Genes in the diagram
GPAM

## Metabolites
Coenzyme A; Cytidine monophosphate; Cytidine triphosphate; Dihydroxyacetone phosphate; Glycerol 3-phosphate; Hydrogen Ion; LysoPA(18:4(6Z,9Z,12Z,15Z)/0:0); NAD; NADH; Osbondoyl-CoA; PA(18:4(6Z,9Z,12Z,15Z)/22:5(4Z,7Z,10Z,13Z,16Z)); PG(16:0/16:0); Phosphate; Pyrophosphate; Stearidonoyl-CoA; Water

## References
PMID 16678169, PMID 21173190, PMID 22409430, PMID 16460752, PMID 24549054, PMID 7772607, PMID 14702039, PMID 17974005